One subsystem of Model Exported from COBRA Toolbox (emilpaulitz/PCM), a genome-scale metabolic model of Arabidopsis thaliana: 5 reactions and 14 genes.

reaction | equation | compartment | EC | gene rule | PMID
Phosphoglucomutase | beta-D-glucose 6-phosphate ⇌ Glucose 1-phosphate | chloroplast | 5.4.2.2 | LOC117838479 or lcl_NC_048271.1_prot_XP_034573833.1_1243 | -
G1P adenylyltransferase | Adenosine 5-triphosphate + H+, proton + Glucose 1-phosphate → Diphosphate, Pyrophosphate + ADP-Glucose | chloroplast | 2.7.7.27 | (APS2 and APL2) or (APS2 and APL4) or (APS2 and APL3) or (APS2 and APL1) or (APL2 and (lcl_NC_048264.1_prot_XP_034582296.1_1949 or lcl_NC_048268.1_prot_XP_034599622.1_1394)) or (APL4 and (lcl_NC_048264.1_prot_XP_034582296.1_1949 or lcl_NC_048268.1_prot_XP_034599622.1_1394)) or (APL3 and (lcl_NC_048264.1_prot_XP_034582296.1_1949 or lcl_NC_048268.1_prot_XP_034599622.1_1394)) or (APL1 and (lcl_NC_048264.1_prot_XP_034582296.1_1949 or lcl_NC_048268.1_prot_XP_034599622.1_1394)) | -
starch synthase | H2O, water + ADP-Glucose → Adenosine 5-diphosphate + H+, proton + Starch, X+1 glucose units | chloroplast | 2.4.1.21 | LOC117837881 or LOC117838981 or LOC117851816 or LOC117852547 or LOC117863422 | -
starch synthase | ADP-Glucose + Starch, X+1 glucose units → Adenosine 5-diphosphate + H+, proton + Starch, X+2 glucose units | chloroplast | 2.4.1.21 | LOC117837881 or LOC117838981 or LOC117851816 or LOC117852547 or LOC117863422 | -
starch synthase | ADP-Glucose + Starch, X+2 glucose units → Adenosine 5-diphosphate + H+, proton + Starch, X+3 glucose units | chloroplast | 2.4.1.21 | LOC117837881 or LOC117838981 or LOC117851816 or LOC117852547 or LOC117863422 | -

Subsystem: starch synthesis